One subsystem of AGORA 1.03 Bradyrhizobium elkanii USDA 76, a genome-scale metabolic model of Bradyrhizobium elkanii USDA 76: 35 reactions and 42 genes.

1. Cobinamide adenyltransferase, EC 2.5.1.17
   ATP + Cobinamide + H+ ⇌ Adenosyl cobinamide + triphosphate(5-)  (cytosol)
   Genes: g.32186.CDS.326 or g.32186.CDS.4211

2. Adenosyl cobinamide kinase, EC 2.7.1.156
   Adenosyl cobinamide + ATP → Adenosyl cobinamide phosphate + ADP + H+  (cytosol)
   Genes: g.32186.CDS.4499

3. Adenosyl cobinamide phosphate guanyltransferase, EC 2.7.7.62
   Adenosyl cobinamide phosphate + GTP + H+ → Adenosine-GDP-cobinamide + Diphosphate  (cytosol)
   Genes: 398525.3.peg.4436

4. Adenosylcobalamin 5-phosphate synthase, EC 2.7.8.26
   Adenosine-GDP-cobinamide + N1-(alpha-D-ribosyl)-5,6-dimethylbenzimidazole → Adenosylcobalamin + GMP + H+  (cytosol)
   Genes: 398525.3.peg.2581

5. Adenosyl cobinamide kinase (GTP)
   Adenosyl cobinamide + GTP → Adenosyl cobinamide phosphate + GDP + H+  (cytosol)
   Genes: g.32186.CDS.4499

6. precorrin-6A reductase, EC 1.3.1.54
   cobalt-precorrin 6 + H+ + NADPH → cobalt-dihydro-precorrin 6 + NADP+  (cytosol)
   Genes: 398525.3.peg.4448

7. precorrin-6Y C5,15-methyltransferase (decarboxylating), EC 2.1.1.132
   2 S-Adenosyl-L-methionine + cobalt-dihydro-precorrin 6 → 2 S-Adenosyl-L-homocysteine + CO2 + cobalt-precorrin 8 + H+  (cytosol)
   Genes: 398525.3.peg.4449

8. S adenosyl L methionine precorrin 1 C methyltransferase
   S-Adenosyl-L-methionine + Precorrin 1 ⇌ S-Adenosyl-L-homocysteine + dihydrosirohydrochlorin  (cytosol)
   Genes: g.32186.CDS.4645 or g.32186.CDS.7791 or g.32186.CDS.2040

9. S adenosyl L methionine uroporphyrinogen III C methyltransferase
   S-Adenosyl-L-methionine + Uroporphyrinogen III ⇌ S-Adenosyl-L-homocysteine + H+ + Precorrin 1  (cytosol)
   Genes: g.32186.CDS.7791 or g.32186.CDS.4645 or g.32186.CDS.2040

10. precorrin-2 C20-methyltransferase, EC 2.1.1.130
   S-Adenosyl-L-methionine + dihydrosirohydrochlorin → S-Adenosyl-L-homocysteine + H+ + Precorrin 3 A  (cytosol)
   Genes: g.32186.CDS.4174

11. Cobalamin biosynthesis protein CobG
   H+ + 0.5 O2 + Precorrin 3 A ⇌ Precorrin 3B  (cytosol)
   Genes: g.32186.CDS.4546

12. precorrin-3B C17-methyltransferase, EC 2.1.1.131
   S-Adenosyl-L-methionine + Precorrin 3B → S-Adenosyl-L-homocysteine + 3 H+ + Precorrin 4  (cytosol)
   Genes: g.32186.CDS.4290

13. precorrin-4 C11-methyltransferase, EC 2.1.1.133
   S-Adenosyl-L-methionine + Precorrin 4 → S-Adenosyl-L-homocysteine + H+ + Precorrin 5  (cytosol)
   Genes: g.32186.CDS.4822

14. Precorrin 5 <=> Precorrin 6X, EC 2.1.1.152
   S-Adenosyl-L-methionine + H2O + Precorrin 5 → acetate + S-Adenosyl-L-homocysteine + H+ + Precorrin 6A  (cytosol)
   Genes: g.32186.CDS.4664

15. precorrin-6A reductase, EC 1.3.1.54
   H+ + NADPH + Precorrin 6A → NADP+ + Precorrin 6B  (cytosol)
   Genes: g.32186.CDS.4453

16. precorrin-6Y C5,15-methyltransferase (decarboxylating), EC 2.1.1.132
   2 S-Adenosyl-L-methionine + Precorrin 6B → 2 S-Adenosyl-L-homocysteine + CO2 + 2 H+ + Precorrin 8  (cytosol)
   Genes: g.32186.CDS.4627 or g.32186.CDS.4627

17. precorrin-8X methylmutase, EC 5.4.99.61
   H+ + Precorrin 8 → Hydrogenobyrinate  (cytosol)
   Genes: g.32186.CDS.4920 or g.32186.CDS.8796

18. Hydrogenobyrinate  <=> Hydrogenobyrinate a,c diamide
   2 ATP + 2 L-glutamine + H2O + Hydrogenobyrinate → 2 ADP + 2 L-glutamate(1-) + H+ + Hydrogenobyrinate a,c diamide + Diphosphate  (cytosol)
   Genes: g.32186.CDS.4488 or g.32186.CDS.8128 or g.32186.CDS.4657

19. cobaltochelatase, EC 6.6.1.2
   ATP + Co2+ + H2O + Hydrogenobyrinate a,c diamide → ADP + Cob(II)yrinate a,c diamide + 3 H+ + phosphate  (cytosol)
   Genes: 398525.3.peg.1102 or 398525.3.peg.1104 or 398525.3.peg.4442

20. cob(II)yrinic acid a,c-diamide reductase
   2 Cob(II)yrinate a,c diamide + NADH → 2 Cob(I)yrinate a,c diamide + H+ + NAD+  (cytosol)
   Genes: 398525.3.peg.4440 or 398525.3.peg.456

21. cob(I)yrinic acid a,c-diamide adenosyltransferase, EC 2.5.1.17
   ATP + Cob(I)yrinate a,c diamide + H+ → Adenosyl cobyrinate diamide + triphosphate(5-)  (cytosol)
   Genes: 398525.3.peg.4440 or 398525.3.peg.456

22. adenosylcobyric acid synthase (glutamine-hydrolysing), EC 6.3.5.10
   Adenosyl cobyrinate diamide + 4 ATP + 4 L-glutamine + 4 H2O → adenosyl-cobyric acid + 4 ADP + 4 L-glutamate(1-) + 4 H+ + 4 phosphate  (cytosol)
   Genes: 398525.3.peg.4439

23. adenosylcobinamide-phosphate synthase, EC 6.3.1.10
   adenosyl-cobyric acid + 1-Aminopropan-2-ol + ATP → Adenosyl cobinamide + ADP + H+ + phosphate  (cytosol)
   Genes: g.32186.CDS.4370

24. adenosylcobinamide-phosphate synthase, EC 6.3.1.10
   adenosyl-cobyric acid + D-1-Aminopropan-2-ol O-phosphate + ATP → Adenosyl cobinamide phosphate + ADP + H+ + phosphate  (cytosol)
   Genes: 398525.3.peg.4437

25. sirohydrochlorin cobaltochelatase, EC 4.99.1.3
   Co2+ + dihydrosirohydrochlorin → cobalt-precorrin 2 + 3 H+  (cytosol)
   Genes: 398525.3.peg.2437

26. precorrin-2 C20-methyltransferase, EC 2.1.1.151
   S-Adenosyl-L-methionine + cobalt-precorrin 2 → S-Adenosyl-L-homocysteine + cobalt-precorrin 3 + H+  (cytosol)
   Genes: 398525.3.peg.4446

27. precorrin-3B C17-methyltransferase, EC 2.1.1.131
   S-Adenosyl-L-methionine + cobalt-precorrin 3 → S-Adenosyl-L-homocysteine + cobalt-precorrin 4  (cytosol)
   Genes: 398525.3.peg.4447

28. precorrin-4 C11-methyltransferase, EC 2.1.1.133
   S-Adenosyl-L-methionine + cobalt-precorrin 4 → S-Adenosyl-L-homocysteine + cobalt-precorrin 5 + H+  (cytosol)
   Genes: 398525.3.peg.4451

29. sirohydrochlorin dehydrogenase (NAD), EC 1.3.1.76
   dihydrosirohydrochlorin + NAD+ → H+ + NADH + sirohydrochlorin  (cytosol)
   Genes: unknown gene

30. sirohydrochlorin ferrochelatase, EC 4.99.1.4
   Fe2+ + sirohydrochlorin → 3 H+ + Siroheme  (cytosol)
   Genes: g.32186.CDS.2040

31. precorrin-8X methylmutase, EC 5.4.99.60
   cobalt-precorrin 8 ⇌ Cobyrinate  (cytosol)
   Genes: 398525.3.peg.4445

32. Cob(II)yrinate a,c-diamide synthase (glutamine-hydrolysing)
   2 ATP + Cobyrinate + 2 L-glutamine + H2O → 2 ADP + Cob(II)yrinate a,c diamide + 2 L-glutamate(1-) + H+ + Diphosphate  (cytosol)
   Genes: 398525.3.peg.4452

33. Oxygen Independent coproporphyrinogen-III oxidase, EC 1.3.98.3, 1.3.99.22
   2 S-Adenosyl-L-methionine + Coproporphyrinogen III → 2 CO2 + 2 5-Deoxyadenosine + 2 L-methionine + Protoporphyrinogen IX  (cytosol)
   Genes: g.32186.CDS.3549 or g.32186.CDS.3371 or g.32186.CDS.174 or g.32186.CDS.741

34. alpha-ribazole 5-phosphate phosphatase, EC 3.1.3.73
   N1-(5-Phospho-alpha-D-ribosyl)-5,6-dimethylbenzimidazole + H2O → phosphate + N1-(alpha-D-ribosyl)-5,6-dimethylbenzimidazole  (cytosol)
   Genes: g.32186.CDS.2186

35. threonine-phosphate decarboxylase
   H+ + L-Threonine O-3-phosphate → D-1-Aminopropan-2-ol O-phosphate + CO2  (cytosol)
   Genes: g.32186.CDS.4321

Subsystem: Vitamin B12 metabolism